FNED7-bin-6 (celawson87/reverseEcology): Fructose and mannose metabolism
Organism: an organism or community that the file does not name
7 reactions and 8 genes.
The model file names no subsystems; reactions are grouped by the subsystem or pathway that their identifiers have in BiGG, VMH, KEGG or MetaCyc, so a group may be only a fragment of its pathway.

reaction | equation | compartment | EC | gene rule | PMID
GDP mannose 4 6 hydro lyase GDP 4 dehydro 6 deoxy D mannose forming | GDP-mannose -> H2O + GDP-4-dehydro-D-rhamnose | cytosol | 4.2.1.47 | FNED7-bin-6_CDS_2355 | -
GDP-L-fucose:NADP+ 4-oxidoreductase (3,5-epimerizing) | NADP + GDP-L-fucose <-> NADPH + H+ + GDP-4-dehydro-D-rhamnose | cytosol | 1.1.1.271 | FNED7-bin-6_CDS_2354 | -
ATP:D-fructose-1-phosphate 6-phosphotransferase | ATP + D-fructose-1-phosphate <-> ADP + H+ + D-fructose-1,6-bisphosphate | cytosol | 2.7.1.56 | FNED7-bin-6_CDS_1815 | -
D-Fructose 1-phosphate D-glyceraldehyde-3-phosphate-lyase | D-fructose-1-phosphate <-> Glycerone-phosphate + D-Glyceraldehyde | cytosol | 4.1.2.13 | FNED7-bin-6_CDS_2368 | -
ATP:D-glyceraldehyde 3-phosphotransferase | ATP + D-Glyceraldehyde <-> ADP + H+ + Glyceraldehyde3-phosphate | cytosol | 2.7.1.28 | FNED7-bin-6_CDS_1857 | -
L-Fuconate hydro-lyase | L-Fuconate <-> H2O + 2-Dehydro-3-deoxy-L-fuconate | cytosol | 4.2.1.68 | FNED7-bin-6_CDS_2197 | -
D-Mannose 6-phosphate 1,6-phosphomutase | D-mannose-6-phosphate <-> D-Mannose1-phosphate | cytosol | 5.4.2.8 | FNED7-bin-6_CDS_1933 or FNED7-bin-6_CDS_1974 | -